One subsystem of 17485 (SBRG/Pseudomonas_putida_GEMs), a genome-scale metabolic model of an organism or community that the file does not name: 5 reactions and 7 genes.
The model file names no subsystems; reactions are grouped by the subsystem or pathway that their identifiers have in BiGG, VMH, KEGG or MetaCyc, so a group may be only a fragment of its pathway.

1. Benzyl alcohol dehydrogenase, EC 1.1.1.90
   Benzyl alcohol + Nicotinamide adenine dinucleotide → Benzaldehyde + H+ + Nicotinamide adenine dinucleotide - reduced  (cytosol)
   Genes: pWW0_128

2. Benzaldehyde dehydrogenase, EC 1.2.1.28, 1.2.1.29
   Benzaldehyde + H2O + Nicotinamide adenine dinucleotide → Benzoate + 2 H+ + Nicotinamide adenine dinucleotide - reduced  (cytosol)
   Genes: pWW0_131

3. vanillinNAD oxidoreductase 4hbald, EC 1.2.1.67
   4-Hydroxybenzaldehyde + H2O + Nicotinamide adenine dinucleotide → 4-Hydroxybenzoate + 2 H+ + Nicotinamide adenine dinucleotide - reduced  (cytosol)
   Genes: PP_3357 or 12633_03274

4. Benzylsuccinyl-CoA dehydrogenase
   Benzylsuccinyl-CoA + Flavin adenine dinucleotide oxidized → Flavin adenine dinucleotide reduced + E-Phenylitaconyl-CoA  (cytosol)
   Genes: 12633_01789 or 12633_03377

5. 4-hydroxybenzoylCoA reducatse
   4 hydroxybenoyl CoA + Ferredoxin (reduced form 4:2) + 6 H+ → Benzoyl-CoA + Ferredoxin (oxidized form 4:2) + H2O  (cytosol)
   Genes: 12633_03825

Subsystem: Aromatic Compound degradation